One subsystem of Achromobacter xylosoxidans GCA_001298795.1 (cristalzucsd/Achromobacter_xylosoxidans), a genome-scale metabolic model of Achromobacter xylosoxidans: 18 reactions and 31 genes.
The model file names no subsystems; reactions are grouped by the subsystem or pathway that their identifiers have in BiGG, VMH, KEGG or MetaCyc, so a group may be only a fragment of its pathway.

reaction | equation | compartment | EC | gene rule | PMID
L-threonine dehydrogenase | L-Threonine + NAD+ => H+ + L-2-Amino-3-oxobutanoate + NADH | cytoplasm | 1.1.1.103 | G_CUJ15983__46__1 | -
Glycine C-acetyltransferase | Acetyl-CoA + Glycine <=> L-2-Amino-3-oxobutanoate + CoA | cytoplasm | 2.3.1.29, 2.3.1.37 | G_CUJ44511__46__1 | -
Glycerate kinase | ATP + (R)-Glycerate => D-Glycerate 2-phosphate + H+ + ADP | cytoplasm | 2.7.1.31, 2.7.1.165 | G_CUJ67772__46__1 | -
(S)-alpha-hydroxyglutarate dehydrogenase | NAD+ + (S)-2-Hydroxyglutarate <=> 2-Oxoglutarate + H+ + NADH | cytoplasm | 1.1.1.272, 1.1.1.399 | G_CUJ08914__46__1 | -
(R)-alpha-hydroxyglutarate dehydrogenase | NAD+ + (R)-2-Hydroxyglutarate <=> 2-Oxoglutarate + H+ + NADH | cytoplasm | - | G_CUJ08914__46__1 | -
Phospho-L-serine phosphatase (periplasmic) | H2O + O-Phospho-L-serine => L-Serine + Phosphate | periplasm | 3.1.3.3 | G_CUJ61438__46__1 or G_CUJ23329__46__1 or G_CUI30779__46__1 | -
N-methyltryptophan oxidase | O2 + N-Methyltryptophan + H2O => Formaldehyde + L-Tryptophan + Hydrogen peroxide | cytoplasm | 1.5.3.2 | G_CUJ76167__46__1 or G_CUJ76806__46__1 or G_CUJ77047__46__1 or G_CUI37280__46__1 | -
Phosphoglycerate dehydrogenase | 3-Phospho-D-glycerate + NAD+ => H+ + NADH + 3-Phosphohydroxypyruvate | cytoplasm | 1.1.1.95 | G_CUJ76816__46__1 or G_CUJ06298__46__1 or G_CUJ08502__46__1 or G_CUJ08914__46__1 or G_CUI75168__46__1 or G_CUJ35665__46__1 or G_CUI35032__46__1 or G_CUI48990__46__1 or G_CUI57508__46__1 or G_CUI58970__46__1 | -
Phosphoserine transaminase | L-Glutamate + 3-Phosphohydroxypyruvate => 2-Oxoglutarate + O-Phospho-L-serine | cytoplasm | 2.6.1.52 | G_CUJ28381__46__1 | -
Phosphoserine phosphatase (L-serine) | O-Phospho-L-serine + H2O => L-Serine + Phosphate | cytoplasm | 3.1.3.3 | G_CUJ61438__46__1 or G_CUJ23329__46__1 or G_CUI30779__46__1 | -
L-serine deaminase | L-Serine => Ammonium + Pyruvate | cytoplasm | 4.3.1.15, 4.3.1.19, 4.3.1.17 | G_CUJ73990__46__1 or G_CUJ77096__46__1 | -
Glycine hydroxymethyltransferase, reversible | L-Serine + 5,6,7,8-Tetrahydrofolate <=> 5,10-Methylenetetrahydrofolate + H2O + Glycine | cytoplasm | 2.1.2.1 | G_CUI77861__46__1 or G_CUI77861__46__1 | -
4-hydroxy-L-threonine aldolase | 4-Hydroxy-L-threonine <=> Glycine + Glycolaldehyde | cytoplasm | - | G_CUJ25628__46__1 | -
L-serine dehydrogenase | L-Serine + NADP+ <=> H+ + 2-Aminomalonate semialdehyde + NADPH | cytoplasm | 1.1.1.276 | G_CUJ16831__46__1 | -
D-serine dehydrogenase | NADP+ + D-Serine <=> H+ + 2-Aminomalonate semialdehyde + NADPH | cytoplasm | - | G_CUJ07064__46__1 | -
D-serine deaminase | D-Serine => Ammonium + Pyruvate | cytoplasm | 4.3.1.18 | G_CUJ47605__46__1 | -
S-2-hydroxyglutarate oxidase | O2 + (S)-2-Hydroxyglutarate => 2-Oxoglutarate + Hydrogen peroxide | cytoplasm | - | G_CUJ60922__46__1 | -
Sarcosine oxidase | O2 + H2O + Sarcosine => Formaldehyde + Glycine + Hydrogen peroxide | cytoplasm | 1.5.3.1 | G_CUJ76179__46__1 or G_CUJ76800__46__1 | -

Subsystem: Glycine and Serine Metabolism